Nucleotide excision repair - Salmonella enterica subsp. enterica serovar Agona 24249
KEGG pathway sens03420
Organism: Salmonella enterica subsp. enterica serovar Agona 24249 (Prokaryotes > Bacteria > Enterobacteria > Salmonella)
Derived from the reference map by orthology, which does not show that the pathway is active here.
Class: Genetic Information Processing > Replication and repair

Genes
- Q786_09180: transcription-repair coupling factor [K03723; EC 5.6.2.4]
- Q786_20875: excinuclease ABC subunit [K03701]
- Q786_03875: excinuclease ABC subunit [K03702]
- uvrC (Q786_05480): excinuclease ABC subunit [K03703]
